Cardiolipin Biosynthesis CL(11:0/i-17:0/20:0/i-24:0) (SMP0188455)

Organism: Homo sapiens
Category: Metabolite Pathway / Metabolic

Summary
Cardiolipin (CL) is an important component of the inner mitochondrial membrane where it constitutes about 20% of the total lipid composition. It is essential for the optimal function of numerous enzymes that are involved in mitochondrial energy metabolism (Wikipedia). Cardiolipin biosynthesis occurs mainly in the mitochondria, but there also exists an alternative synthesis route for CDP-diacylglycerol that takes place in the endoplasmic reticulum. This second route may supplement this pathway. All membrane-localized enzymes are coloured dark green in the image. First, dihydroxyacetone phosphate (or glycerone phosphate) from glycolysis is used by the cytosolic enzyme glycerol-3-phosphate dehydrogenase [NAD(+)] to synthesize sn-glycerol 3-phosphate. Second, the mitochondrial outer membrane enzyme glycerol-3-phosphate acyltransferase esterifies an acyl-group to the sn-1 position of sn-glycerol 3-phosphate to form 1-acyl-sn-glycerol 3-phosphate (lysophosphatidic acid or LPA). Third, the enzyme 1-acyl-sn-glycerol-3-phosphate acyltransferase converts LPA into phosphatidic acid (PA or 1,2-diacyl-sn-glycerol 3-phosphate) by esterifying an acyl-group to the sn-2 position of the glycerol backbone. PA is then transferred to the inner mitochondrial membrane to continue cardiolipin synthesis. Fourth, magnesium-dependent phosphatidate cytidylyltransferase catalyzes the conversion of PA into CDP-diacylglycerol. Fifth, CDP-diacylglycerol--glycerol-3-phosphate 3-phosphatidyltransferase synthesizes phosphatidylglycerophosphate (PGP). Sixth, phosphatidylglycerophosphatase and protein-tyrosine phosphatase dephosphorylates PGP to form phosphatidylglycerol (PG). Last, cardiolipin synthase catalyzes the synthesis of cardiolipin by transferring a phosphatidyl group from a second CDP-diacylglycerol to PG. It requires a divalent metal cation cofactor.

References
PMID 16678169, PMID 21173190, PMID 22409430, PMID 16460752, PMID 24549054, PMID 7772607, PMID 14702039, PMID 17974005